Generic genome-scale metabolic model of Homo sapiens (WalhoutLab/eFPA): Eicosanoid metabolism
Organism: Homo sapiens
61 reactions and 43 genes.

- arachidonate + O2 => 12(R)-HPETE in the cytosol. HMR_8545 (EC 1.13.11.-), encoded by ALOX12B.
- (13E)-11alpha-hydroxy-9,15-dioxoprost-13-enoate + H+ + NADPH <=> NADP+ + prostaglandin E1 in the cytosol. HMR_8546, encoded by DHRS4 or CBR1 or CBR3.
- H2O + leukotriene C4 <=> glycine + leukotriene F4 in the cytosol. HMR_8547, no gene assigned.
- H2O + LTD4 <=> glycine + leukotriene E4 in the cytosol. HMR_8552, no gene assigned.
- H2O + leukotriene F4 <=> glutamate + leukotriene E4 in the cytosol. HMR_8549, no gene assigned.
- GSH + leukotriene A4 => leukotriene C4 in the endoplasmic reticulum. HMR_8550 (EC 4.4.1.20), encoded by LTC4S.
- H2O + leukotriene C4 <=> glutamate + LTD4 in the endoplasmic reticulum. HMR_8548 (EC 2.3.2.2), encoded by GGT5 or GGT1 or GGTLC2 or GGT7 or ENSG00000133475 or GGTLC1 or GGT6.
- arachidonate + H+ + NADPH + O2 => 12-hydroxy-arachidonate + H2O + NADP+ in the endoplasmic reticulum. HMR_8554 (EC 1.14.14.1), encoded by CYP2F1.
- arachidonate + H+ + NADPH + O2 => 18-hydroxy-arachidonate + H2O + NADP+ in the endoplasmic reticulum. HMR_8555 (EC 1.14.14.1), encoded by CYP4F8.
- arachidonate + H+ + NADPH + O2 => 10-HETE + H2O + NADP+ in the endoplasmic reticulum. HMR_8556 (EC 1.14.14.1), encoded by CYP4F12.
- arachidonate + H+ + NADPH + 2 O2 => H2O + NADP+ + prostaglandin H2 in the cytosol. HMR_8557 (EC 1.14.99.1), encoded by PTGS2 or PTGS1.
- arachidonate + H+ + NADPH + 2 O2 => H2O + NADP+ + prostaglandin H2 in the endoplasmic reticulum. HMR_8558 (EC 1.14.99.1), encoded by PTGS2 or PTGS1.
- prostaglandin D2 <=> prostaglandin H2 in the endoplasmic reticulum. HMR_8559 (EC 5.3.99.2), encoded by PTGDS or HPGDS.
- prostaglandin E2 <=> prostaglandin H2 in the endoplasmic reticulum. HMR_8560 (EC 5.3.99.3), encoded by PTGES3 or PTGES2 or PTGES.
- 20-OH-LTB4 + O2 => 20-COOH-LTB4 + H+ + H2O in the endoplasmic reticulum. HMR_8561, no gene assigned.
- 20-OH-LTB4 + NADPH + 1.5 O2 => 20-COOH-LTB4 + 2 H2O + NADP+ in the endoplasmic reticulum. Cytochrome P450 Leukotriene B4, no gene assigned. PMID 11160764, 2172735, 3001504.
- H2O + 1-lyso-2-arachidonoyl-phosphatidate <=> Pi + 2-arachidonoylglycerol in the Golgi apparatus. Phosphatidate Phosphatase (EC 3.1.3.4), encoded by PLPP3. PMID 11641243.
- H2O + 1-lyso-2-arachidonoyl-phosphatidate <=> Pi + 2-arachidonoylglycerol in the endoplasmic reticulum. Phosphatidate Phosphatase (EC 3.1.3.4), encoded by PLPP3. PMID 11641243.
- O2 + 2-arachidonoylglycerol => 12-hydroperoxyeicosatetraenoate-glyceryl-ester in the endoplasmic reticulum. Prostaglandin-Endoperoxide Synthase (EC 1.14.99.1), encoded by PTGS2 or PTGS1. PMID 12244105.
- prostaglandin E2 <=> H2O + prostaglandin A2 in the mitochondria. RE2078, no gene assigned. PMID 10200320, 234423.
- GSH + prostaglandin A2 <=> S-(PGA2)-glutathione in the mitochondria. Glutathione Transferase (EC 2.5.1.18), encoded by MGST1 or GSTZ1 or GSTK1. PMID 9755286.
- 6,7-dihydro-5-oxo-12-epi-LTB4 + ATP + CoA <=> 5-oxo-12(R)-hydroxy-eicosa-(8E,10E,14Z)-trienoyl-CoA + AMP + PPi in the mitochondria. Long-Chain-Fatty-Acid- Coenzyme A Ligase (EC 6.2.1.3), encoded by ACSL4 or ACSL3 or ACSL1 or ACSL6 or ACSL5. PMID 9784915.
- 6,7-dihydro-5-oxo-12-epi-LTB4 + ATP + CoA <=> 5-oxo-12(R)-hydroxy-eicosa-(8E,10E,14Z)-trienoyl-CoA + AMP + PPi in the endoplasmic reticulum. Long-Chain-Fatty-Acid- Coenzyme A Ligase (EC 6.2.1.3), encoded by ACSL4 or ACSL3 or SLC27A2 or ACSL1 or ACSL6 or ACSL5. PMID 9784915.
- 6,7-dihydro-5-oxo-12-epi-LTB4 + ATP + CoA <=> 5-oxo-12(R)-hydroxy-eicosa-(8E,10E,14Z)-trienoyl-CoA + AMP + PPi in the peroxisome. Long-Chain-Fatty-Acid- Coenzyme A Ligase (EC 6.2.1.3), encoded by ACSL4 or ACSL3 or SLC27A2 or ACSL1 or ACSL6 or ACSL5. PMID 9784915.
- NAD+ + 3(S),12(R)-dihydroxy-5-oxo-eicosa-(8E,10E,14Z)-trienoyl-CoA <=> H+ + NADH + 3,5-dioxo-12(R)-hydroxy-eicosa-(8E,10E,14Z)-trienoyl-CoA in the cytosol. 3-Hydroxyacyl Coenzyme A Dehydrogenase (EC 1.1.1.35), encoded by HSD17B10. PMID 7649996.
- H2O + 3-oxo-10(R)-hydroxy-octadeca-(6E,8E,12Z)-trienoyl-CoA <=> 3-oxo-10(R)-hydroxy-octadeca-(6E,8E,12Z)-trienoate + CoA + H+ in the cytosol. Palmitoyl Coenzyme A Hydrolase (EC 3.1.2.2), encoded by BAAT or ACOT1 or ACOT6. PMID 11673457.
- NAD+ + 3(S),12(S)-dihydroxy-5-oxo-eicosa-(8E,10E,14Z)-trienoyl-CoA <=> H+ + NADH + 3,5-dioxo-12(S)-hydroxy-eicosa-(8E,10E,14Z)-trienoyl-CoA in the cytosol. 3-Hydroxyacyl Coenzyme A Dehydrogenase (EC 1.1.1.35), encoded by HSD17B10. PMID 7649996.
- H2O + 3-oxo-10(S)-hydroxy-octadeca-(6E,8E,12Z)-trienoyl-CoA <=> 3-oxo-10(S)-hydroxy-octadeca-(6E,8E,12Z)-trienoate + CoA + H+ in the cytosol. Palmitoyl Coenzyme A Hydrolase (EC 3.1.2.2), encoded by BAAT or ACOT1 or ACOT6. PMID 11673457.
- prostaglandin J2 <=> delta-12-prostaglandin J2 in the mitochondria. RE3421 (EC 1.5.1.29), no gene assigned. PMID 11786541, 8521498.
- GSH + delta-12-prostaglandin J2 <=> S-(9-deoxy-delta9,12-PGD2)-glutathione in the mitochondria. Glutathione Transferase (EC 2.5.1.18), encoded by MGST1 or GSTZ1 or GSTK1. PMID 9755286.
- prostaglandin J2 <=> delta-12-prostaglandin J2 in the endoplasmic reticulum. RE3421, no gene assigned. PMID 11786541, 8521498.
- delta-12-prostaglandin J2 + GSH <=> S-(9-deoxy-delta9,12-PGD2)-glutathione in the endoplasmic reticulum. Glutathione Transferase (EC 2.5.1.18), encoded by MGST1 or MGST2 or MGST3. PMID 9755286.
- 10,11-dihydro-12-epi-LTB4 + H+ + NADPH + O2 => 20-OH-10,11-dihydro-LTB4 + H2O + NADP+ in the cytosol. Leukotriene-B4 20-Monooxygenase (EC 1.14.13.30), no gene assigned. PMID 8244977, 9862787.
- H+ + NADPH + O2 + 10,11-dihydro-12-epi-LTB4 => 20-OH-10,11-dihydro-LTB4 + H2O + NADP+ in the endoplasmic reticulum. Leukotriene-B4 20-Monooxygenase (EC 1.14.13.30), encoded by CYP4F22 or CYP4F2 or CYP4F3. PMID 8244977, 9862787.
- H2O + 3(S),10(R)-OH-octadeca-6-trans-4,12-cis-trienoyl-CoA <=> CoA + H+ + 3(S),10(R)-OH-octadeca-6-trans-4,12-cis-trienoate in the cytosol. Palmitoyl Coenzyme A Hydrolase (EC 3.1.2.2), encoded by BAAT or ACOT1 or ACOT6. PMID 11673457.
- 10,11-dihydro-12-epi-LTB4 + ATP + CoA <=> 10,11-dihydro-LTB4-CoA + AMP + PPi in the mitochondria. Long-Chain-Fatty-Acid- Coenzyme A Ligase (EC 6.2.1.3), encoded by ACSL4 or ACSL3 or ACSL1 or ACSL6 or ACSL5. PMID 9784915.
- ATP + CoA + 10,11-dihydro-12-epi-LTB4 <=> 10,11-dihydro-LTB4-CoA + AMP + PPi in the endoplasmic reticulum. Long-Chain-Fatty-Acid- Coenzyme A Ligase (EC 6.2.1.3), encoded by ACSL4 or ACSL3 or SLC27A2 or ACSL1 or ACSL6 or ACSL5. PMID 9784915.
- 10,11-dihydro-12-epi-LTB4 + ATP + CoA <=> 10,11-dihydro-LTB4-CoA + AMP + PPi in the peroxisome. Long-Chain-Fatty-Acid- Coenzyme A Ligase (EC 6.2.1.3), encoded by ACSL4 or ACSL3 or SLC27A2 or ACSL1 or ACSL6 or ACSL5. PMID 9784915.
- NAD+ + 3(S),5(S),12(R)-trihydroxy-eicosa-8-trans-6,14-cis-trienoyl-CoA <=> H+ + NADH + 3-oxo-5(S),12(R)-dihydroxy-eicosa-8-trans-6,14-cis-trienoyl-CoA in the cytosol. 3-Hydroxyacyl Coenzyme A Dehydrogenase (EC 1.1.1.35), encoded by HSD17B10. PMID 11368003, 9862787.
- 3 arachidonate + 5 H+ + 5 O2- => 3 9-peroxy-(5Z,7E,11Z,14Z)-eicosatetraenoate + 4 H2O in the cytosol. RE3449C, no gene assigned. PMID 2123555.
- 3 arachidonate + 5 H+ + 5 O2- => 3 12-peroxy-(5Z,8Z,10E,14Z)-eicosatetraenoate + 4 H2O in the cytosol. RE3452C, no gene assigned. PMID 2123555.
- 4 arachidonate + 5 O2 => 4 8-peroxy-(5Z,9E,11Z,14Z)-eicosatetraenoate + 2 H2O in the cytosol. RE3455C, no gene assigned. PMID 2123555.
- 3 arachidonate + 5 H+ + 5 O2- => 3 11-peroxy-(5Z,8Z,12E,14Z)-eicosatetraenoate + 4 H2O in the cytosol. RE3458C, no gene assigned. PMID 2123555.
- 15(S)-HPETE <=> 15(S)-HEPE + H2O in the cytosol. RE3490 (EC 3.1.2.2), no gene assigned. PMID 11034610.
- O2 + (18R)-HEPE => H2O + 5,6-epoxy,(18R)-HEPE in the nucleus. Arachidonate 5-Lipoxygenase (EC 1.13.11.34), encoded by ALOX5. PMID 11034610.
- GSH + 9-deoxy-delta12-PGD2 <=> S-(9-deoxy-delta12-PGD2)-glutathione in the mitochondria. Glutathione Transferase (EC 2.5.1.18), encoded by MGST1 or GSTZ1 or GSTK1. PMID 9755286.
- GSH + prostaglandin J2 <=> S-(PGJ2)-glutathione in the mitochondria. Glutathione Transferase (EC 2.5.1.18), encoded by MGST1 or GSTZ1 or GSTK1. PMID 9755286.
- GSH + prostaglandin J2 <=> S-(PGJ2)-glutathione in the endoplasmic reticulum. Glutathione Transferase (EC 2.5.1.18), encoded by MGST1 or MGST2 or MGST3. PMID 9755286.
- 2 H+ + prostaglandin D2 <=> H2O + 9-deoxy-delta12-PGD2 in the endoplasmic reticulum. RE3535 (EC 1.13.11.34), no gene assigned. PMID 9755286.
- GSH + 9-deoxy-delta12-PGD2 <=> S-(9-deoxy-delta12-PGD2)-glutathione in the endoplasmic reticulum. Glutathione Transferase (EC 2.5.1.18), encoded by MGST1 or MGST2 or MGST3. PMID 9755286.
- GSH + prostaglandin A2 <=> S-(PGA2)-glutathione in the endoplasmic reticulum. Glutathione Transferase (EC 2.5.1.18), encoded by MGST1 or MGST2 or MGST3. PMID 9755286.
- GSH + prostaglandin A1 <=> S-(PGA1)-glutathione in the mitochondria. Glutathione Transferase (EC 2.5.1.18), encoded by MGST1 or GSTZ1 or GSTK1. PMID 9755286.
- GSH + prostaglandin A1 <=> S-(PGA1)-glutathione in the endoplasmic reticulum. Glutathione Transferase (EC 2.5.1.18), encoded by MGST1 or MGST2 or MGST3. PMID 9755286.
- H2O + 18-CoA-18-oxo-dinor-LTB4 <=> CoA + H+ + omega-carboxy-trinor-LTB4 in the cytosol. Palmitoyl Coenzyme A Hydrolase (EC 3.1.2.2), encoded by BAAT or ACOT1 or ACOT6. PMID 11673457.
- NAD+ + 20-CoA-20-oxo-18r-hydroxy-LTB4 <=> H+ + NADH + 18,20-dioxo-20-CoA-LTB4 in the cytosol. 3-Hydroxyacyl Coenzyme A Dehydrogenase (EC 1.1.1.35), encoded by HSD17B10. PMID 12054595.
- prostaglandin H1 <=> prostaglandin E1 in the nucleus. Prostaglandin-E Synthase (EC 5.3.99.3), encoded by PTGES3. PMID 9115911, 9732298.
- H+ + NADPH + 12-oxo-20-carboxy-LTB4 <=> NADP+ + 12-oxo-10,11-dihydro-20-COOH-LTB4 in the mitochondria. Carbonyl Reductase (NADPH) (EC 1.1.1.184), encoded by DHRS4. PMID 8244977, 9862787.
- H+ + NADPH + 12-oxo-20-carboxy-LTB4 <=> NADP+ + 12-oxo-10,11-dihydro-20-COOH-LTB4 in the peroxisome. Carbonyl Reductase (NADPH) (EC 1.1.1.184), encoded by DHRS4. PMID 8244977, 9862787.
- NAD+ + prostaglandin F2alpha <=> H+ + NADH + 15-Keto-Prostaglandin F2A in the cytosol. Formation of 15-Keto-Prostaglandin F2A (EC 1.1.1.141, 1.1.1.196), encoded by HPGD. PMID 21962087.
- H2O + thromboxane A2 <=> Thromboxane B2 in the cytosol. Formation of Thromboxane B2, no gene assigned. PMID 21962087.
- NAD+ + Thromboxane B2 => 11-dehydro-thromboxane B2 + H+ + NADH in the cytosol. NAD Dependent 11-Hydroxythromboxane B2 Dehydrogenase, no gene assigned.

Genes: ALOX12B, DHRS4, CBR1, CBR3, GGT5, GGT1, GGTLC2, GGT7, ENSG00000133475, GGTLC1, GGT6, LTC4S, CYP2F1, CYP4F8, CYP4F12, PTGS2, PTGS1, PTGDS, HPGDS, PTGES3, PTGES2, PTGES, PLPP3, ACSL4, ACSL3, ACSL1, ACSL6, ACSL5, SLC27A2, HSD17B10, BAAT, ACOT1, ACOT6, CYP4F22, CYP4F2, CYP4F3, ALOX5, MGST1, GSTZ1, GSTK1, MGST2, MGST3, HPGD